One subsystem of AGORA2 Bacillus cereus BDRD ST26, a genome-scale metabolic model of Bacillus cereus BDRD ST26, version 2.01: 12 reactions and 28 genes.

reaction | equation | compartment | EC | gene rule | PMID
S-Alkyl-L-cysteine S-oxide alkyl-sulfenate-lyase | S-Alkyl-L-cysteine S-oxide ⇌ 2-aminoacrylic acid + Alkyl sulfenate | cytosol | - | WP_001175834.1 or WP_001201909.1 or BCERE0013_RS23785 or BCERE0013_RS20510 or WP_000122291.1 | -
Adenosine phosphosulfate reductase (Menaquinol) | Menaquinol 8 + Phosphoadenosine phosphosulfate → 2 H+ + Menaquinone 8 + adenosine 3,5-bismonophosphate(4-) + Sulfite | cytosol | 1.8.4.8 | 526975.3.2262_12.peg | -
Sulfite reductase (ferredoxin) | 3 Oxidized ferredoxin + 3 H2O + Hydrogen sulfide ⇌ 3 Reduced ferredoxin + 2 H+ + Sulfite | cytosol | 1.8.7.1 | BCERE0013_RS07000 | -
sulfite reductase (NADPH2) | 5 H+ + 3 NADPH + Sulfite → 3 H2O + Hydrogen sulfide + 3 NADP+ | cytosol | 1.8.1.2 | 526975.3.5778_15.peg | -
Thiosulfate thiol sulfurtransferase | 2 Reduced glutathione + thiosulfate(2-) ⇌ Oxidized glutathione + Hydrogen sulfide + Sulfite | cytosol | - | BCERE0013_RS21790 or WP_000973746.1 or WP_000439906.1 or BCERE0013_RS20795 or WP_001020770.1 | -
thiol-containing-reductant:hydroperoxide oxidoreductase | 2 Aryl thiol + Hydroperoxide ⇌ H2O + alcohol + Oxidized thiol-containing reductant (R-S-S-R) | cytosol | - | WP_000924421.1 or WP_000633716.1 or WP_001133472.1 | -
2-mercaptoethanesulfonate,acetoacetate:NADP+ oxidoreductase | Acetoacetate + Coenzyme M + NADP+ ⇌ CO2 + NADPH + 2-(2-Oxopropylthio)ethanesulfonate | cytosol | - | WP_001288072.1 | -
S-Methyl-3-phospho-1-thio-D-glycerate phosphohydrolase | H2O + S-Methyl-3-phospho-1-thio-D-glycerate ⇌ H+ + S-Methyl-1-thio-D-glycerate + phosphate | cytosol | - | WP_000288837.1 or WP_001024262.1 or BCERE0013_RS10430 | -
Sulfoacetaldehyde acetyltransferase | phosphate + Sulfoacetaldehyde → Acetyl phosphate + H+ + Sulfite | cytosol | 2.3.3.15 | BCERE0013_RS11010 | -
FMN-dependent monooxygenase taurine | Reduced FMN + O2 + Taurine → Aminoacetaldehyde + FMN + H2O + H+ + Sulfite | cytosol | - | BCERE0013_RS12600 or WP_000422270.1 | -
AMP,sulfite:thioredoxin-disulfide oxidoreductase(adenosine-5-phosphosulfate-forming) | H2O + Phosphoadenosine phosphosulfate + Reduced thioredoxin → AMP + 2 H+ + phosphate + Sulfite + Oxidized thioredoxin | cytosol | 1.8.4.10 | BCERE0013_RS06985 and BCERE0013_RS06985 | -
Thioredoxin reductase (EC 1.8.1.9) | H+ + NADPH + Oxidized thioredoxin ⇌ NADP+ + Reduced thioredoxin | cytosol | 1.8.1.9 | BCERE0013_RS07335 or BCERE0013_RS23680 or BCERE0013_RS01845 or BCERE0013_RS25375 | -

Subsystem: Sulfur metabolism